One subsystem of Path2Models BMID000000140888, a genome-scale metabolic model of Cyanothece sp. (strain PCC 7425 / ATCC 29141): 1 reaction and 1 gene.
The model assigns no subsystems; reactions are grouped by the KEGG pathway of their KEGG reaction, so a group may be only a fragment of its pathway. Arrows are two-way because the pipeline did not curate directions.

1. Delta5-3-ketosteroid isomerase, EC 5.3.3.1
   campest-4-en-3beta-ol <-> campesterol  (intracellular)
   Genes: MetaCyc_GJDE_1446_MONOMER
   KEGG R07427

Subsystem: Brassinosteroid biosynthesis